modelKMX_PHO (edkerk/pcSecYeastSpecies): Transport (part 11 of 101)
Organism: an organism or community that the file does not name
21476 reactions and 269 genes.
The model file names no subsystems; reactions are grouped by the subsystem or pathway that their identifiers have in BiGG, VMH, KEGG or MetaCyc, so a group may be only a fragment of its pathway.

- KLMA_20833_M8_COP_coated [endoplasmic reticulum] → KLMA 20833 M8 COP coated [cytoplasm]. KLMA_20833_M8_COPII_common_ERGLA_Sec12p_Sar1p_Sec23p_Sec24p_Erv29p COPII formation, no gene assigned.
- H2O [cytoplasm] + GTP [cytoplasm] + KLMA 20833 M8 COP coated [cytoplasm] → H+ [cytoplasm] + phosphate [cytoplasm] + GDP [cytoplasm] + KLMA 20833 M8[Golgi] [Golgi]. KLMA_20833_M8_COPII_common_ERGLA_Ypt1p_Uso1p_bug1p_Bet3p_Bet5p_Trs20p_Trs23p_Trs31p_Trs33p COPII fusion, no gene assigned.
- 13 H2O[endoplasmic reticulum] + 13 ATP [endoplasmic reticulum] + KLMA_20833_M9 [endoplasmic reticulum] → 13 H+[endoplasmic reticulum] + 13 phosphate [endoplasmic reticulum] + 13 ADP [endoplasmic reticulum] + KLMA_20833_M9_misf [endoplasmic reticulum]. KLMA 20833 M9 ERAD misfold sec Kar2p complex, no gene assigned.
- 2 H2O[endoplasmic reticulum] + KLMA_20833_M9_misf_G1 [endoplasmic reticulum] → 2 D-mannose [endoplasmic reticulum] + KLMA_20833_M9_misf_G2 [endoplasmic reticulum]. KLMA_20833_M9_ER demanosylation_s_ERAD3A_sec_Mns1p_complex, no gene assigned.
- 2 H2O[endoplasmic reticulum] + KLMA_20833_M9_misf_G2 [endoplasmic reticulum] → 2 D-mannose [endoplasmic reticulum] + KLMA_20833_M9_misf_G3 [endoplasmic reticulum]. KLMA_20833_M9_ERNG_FL_NG_Htm1p_Pdi1P complex ER demanosylation, no gene assigned.
- 130 H2O[endoplasmic reticulum] + 130 ATP [endoplasmic reticulum] + KLMA_20833_M9_misf2 [endoplasmic reticulum] → 130 H+[endoplasmic reticulum] + 130 phosphate [endoplasmic reticulum] + 130 ADP [endoplasmic reticulum] + KLMA_20833_M9_misfolding_acc [endoplasmic reticulum]. KLMA 20833 M9 cycle accumulation sec acc kar2p complex, no gene assigned.
- 3 H2O[endoplasmic reticulum] + KLMA_30001_G3M9 [endoplasmic reticulum] → 3 D-glucose[endoplasmic reticulum] + KLMA_30001_G2M9 [endoplasmic reticulum]. KLMA_30001_ERNG_FLI_NG_Cwh41p_complex ER Glycan trimming I, no gene assigned.
- 3 H2O[endoplasmic reticulum] + KLMA_30001_G2M9 [endoplasmic reticulum] → 3 D-glucose[endoplasmic reticulum] + KLMA_30001_G1M9 [endoplasmic reticulum]. KLMA_30001_ERNG_FLII_NG_Rot2p_complex ER Glycan trimming II, no gene assigned.
- 3 H2O[endoplasmic reticulum] + KLMA_30001_G1M9 [endoplasmic reticulum] → 3 D-glucose[endoplasmic reticulum] + KLMA_30001_M9 [endoplasmic reticulum]. KLMA_30001_ERNG_FLIII_NG_Rot2p_complex ER Glycan trimming III, no gene assigned.
- 3 H2O[endoplasmic reticulum] + KLMA_30001_M9 [endoplasmic reticulum] → 3 D-mannose [endoplasmic reticulum] + KLMA_30001_M8 [endoplasmic reticulum]. KLMA_30001_ERNG_FLIV_NG_Mns1p_complex ER demanosylation I, no gene assigned.
- H2O[endoplasmic reticulum] + GTP [endoplasmic reticulum] + KLMA_30001_M8 [endoplasmic reticulum] → H+[endoplasmic reticulum] + GDP [endoplasmic reticulum] + phosphate [endoplasmic reticulum] + KLMA_30001_M8_COP_coated [endoplasmic reticulum]. KLMA_30001_M8_COPII_TransM_ERGL1B_sec_Sec12p_Sar1p_Sec23p_Sec24p_Bet1p_Bos1p_complex Pre budding complex forming for soluble proteins, no gene assigned.
- KLMA_30001_M8_COP_coated [endoplasmic reticulum] → KLMA 30001 M8 COP coated [cytoplasm]. KLMA_30001_M8_COPII_common_ERGLA_Sec12p_Sar1p_Sec23p_Sec24p_Erv29p COPII formation, no gene assigned.
- H2O [cytoplasm] + GTP [cytoplasm] + KLMA 30001 M8 COP coated [cytoplasm] → H+ [cytoplasm] + phosphate [cytoplasm] + GDP [cytoplasm] + KLMA 30001 M8[Golgi] [Golgi]. KLMA_30001_M8_COPII_common_ERGLA_Ypt1p_Uso1p_bug1p_Bet3p_Bet5p_Trs20p_Trs23p_Trs31p_Trs33p COPII fusion, no gene assigned.
- 14 H2O[endoplasmic reticulum] + 14 ATP [endoplasmic reticulum] + KLMA_30001_M9 [endoplasmic reticulum] → 14 H+[endoplasmic reticulum] + 14 phosphate [endoplasmic reticulum] + 14 ADP [endoplasmic reticulum] + KLMA_30001_M9_misf [endoplasmic reticulum]. KLMA 30001 M9 ERAD misfold sec Kar2p complex, no gene assigned.
- 3 H2O[endoplasmic reticulum] + KLMA_30001_M9_misf_G1 [endoplasmic reticulum] → 3 D-mannose [endoplasmic reticulum] + KLMA_30001_M9_misf_G2 [endoplasmic reticulum]. KLMA_30001_M9_ER demanosylation_s_ERAD3A_sec_Mns1p_complex, no gene assigned.
- 3 H2O[endoplasmic reticulum] + KLMA_30001_M9_misf_G2 [endoplasmic reticulum] → 3 D-mannose [endoplasmic reticulum] + KLMA_30001_M9_misf_G3 [endoplasmic reticulum]. KLMA_30001_M9_ERNG_FL_NG_Htm1p_Pdi1P complex ER demanosylation, no gene assigned.
- 6-O-2-O-alpha-D-mannosyl-(1-2)-{alpha-D-mannosyl-2-O-((2-aminoethyl)phosphoryl)-(1-2)-alpha-D-mannosyl-(1-6)-2-O-((2-aminoethyl)phosphoryl)-alpha-D-mannosyl-(1-4)-alpha-D-glucosaminyl}-O-inositol-P-ceramide C (C26) [endoplasmic reticulum] + KLMA_40471 [endoplasmic reticulum] → H2O[endoplasmic reticulum] + KLMA_40471_GPI_G6 [endoplasmic reticulum]. KLMA_40471_GPI_GPI transfer using sugar and lipid dispatched from misfolded GPI protein_GPIR_complex, no gene assigned.
- Glucose(3)Mannose(9)GlucoseNAc(2)-PP-dolichol [endoplasmic reticulum] + KLMA_40471_GPI_G6 [endoplasmic reticulum] → dolichyl phosphate[endoplasmic reticulum] + KLMA_40471_GPI_G6_G3M9 [endoplasmic reticulum]. KLMA_40471_GPI_G6_ERNG_NG_OSTC_complex ER N-glycosylation, no gene assigned.
- H2O[endoplasmic reticulum] + KLMA_40471_GPI_G6_G3M9 [endoplasmic reticulum] → D-glucose[endoplasmic reticulum] + KLMA_40471_GPI_G6_G2M9 [endoplasmic reticulum]. KLMA_40471_GPI_G6_ERNG_FLI_NG_Cwh41p_complex ER Glycan trimming I, no gene assigned.
- H2O[endoplasmic reticulum] + KLMA_40471_GPI_G6_G2M9 [endoplasmic reticulum] → D-glucose[endoplasmic reticulum] + KLMA_40471_GPI_G6_G1M9 [endoplasmic reticulum]. KLMA_40471_GPI_G6_ERNG_FLII_NG_Rot2p_complex ER Glycan trimming II, no gene assigned.
- H2O[endoplasmic reticulum] + KLMA_40471_GPI_G6_G1M9 [endoplasmic reticulum] → D-glucose[endoplasmic reticulum] + KLMA_40471_GPI_G6_M9 [endoplasmic reticulum]. KLMA_40471_GPI_G6_ERNG_FLIII_NG_Rot2p_complex ER Glycan trimming III, no gene assigned.
- H2O[endoplasmic reticulum] + KLMA_40471_GPI_G6_M9 [endoplasmic reticulum] → D-mannose [endoplasmic reticulum] + KLMA_40471_GPI_G6_M8 [endoplasmic reticulum]. KLMA_40471_GPI_G6_ERNG_FLIV_NG_Mns1p_complex ER demanosylation I, no gene assigned.
- H2O[endoplasmic reticulum] + GTP [endoplasmic reticulum] + KLMA_40471_GPI_G6_M8 [endoplasmic reticulum] → H+[endoplasmic reticulum] + GDP [endoplasmic reticulum] + phosphate [endoplasmic reticulum] + KLMA_40471_GPI_G6_M8_GPI_G1_COP [endoplasmic reticulum]. KLMA_40471_GPI_G6_M8_COPII_GPI_ERGL1C_sec_Sec12p_Sar1p_Sec23p_Sec24p_Emp24p_Erp1p_Erp2p_Erv25p_Bos1p_Bet1p_complex Pre budding complex forming for GPI-anchored proteins, no gene assigned.
- KLMA_40471_GPI_G6_M8_GPI_G1_COP [endoplasmic reticulum] → KLMA 40471 GPI G6 M8 GPI G2 COP [cytoplasm]. KLMA_40471_GPI_G6_M8_COPII_GPI_ERGLB_Sec13p_Sec31p_Sec16p_Sed4p_Sec5p_Sec17p COPII formation, no gene assigned.
- H2O [cytoplasm] + GTP [cytoplasm] + KLMA 40471 GPI G6 M8 GPI G2 COP [cytoplasm] → H+ [cytoplasm] + phosphate [cytoplasm] + GDP [cytoplasm] + KLMA 40471 GPI G6 M8[Golgi] [Golgi]. KLMA_40471_GPI_G6_M8_COPII_GPI_ERGLB_Ypt1p_Uso1p_bug1p_Bet3p_Bet5p_Trs20p_Trs23p_Trs31p_Trs33p COPII fusion, no gene assigned.
- 7 H2O[endoplasmic reticulum] + 7 ATP [endoplasmic reticulum] + KLMA_40471_GPI_G6_M9 [endoplasmic reticulum] → 7 H+[endoplasmic reticulum] + 7 phosphate [endoplasmic reticulum] + 7 ADP [endoplasmic reticulum] + KLMA_40471_GPI_G6_M9_misf [endoplasmic reticulum]. KLMA 40471 GPI G6 M9 ERAD misfold sec Kar2p complex, no gene assigned.
- 140 H2O[endoplasmic reticulum] + 140 ATP [endoplasmic reticulum] + KLMA_30001_M9_misf2 [endoplasmic reticulum] → 140 H+[endoplasmic reticulum] + 140 phosphate [endoplasmic reticulum] + 140 ADP [endoplasmic reticulum] + KLMA_30001_M9_misfolding_acc [endoplasmic reticulum]. KLMA 30001 M9 cycle accumulation sec acc kar2p complex, no gene assigned.
- 15 H2O[endoplasmic reticulum] + 15 ATP [endoplasmic reticulum] + KLMA_30010 [endoplasmic reticulum] → 15 H+[endoplasmic reticulum] + 15 phosphate [endoplasmic reticulum] + 15 ADP [endoplasmic reticulum] + KLMA_30010_misf [endoplasmic reticulum]. KLMA 30010 ERAD misfold sec Kar2p complex, no gene assigned.
- 150 H2O[endoplasmic reticulum] + 150 ATP [endoplasmic reticulum] + KLMA_30010_misf2 [endoplasmic reticulum] → 150 H+[endoplasmic reticulum] + 150 phosphate [endoplasmic reticulum] + 150 ADP [endoplasmic reticulum] + KLMA_30010_misfolding_acc [endoplasmic reticulum]. KLMA 30010 cycle accumulation sec acc kar2p complex, no gene assigned.
- H2O[endoplasmic reticulum] + GTP [endoplasmic reticulum] + KLMA_30010 [endoplasmic reticulum] → H+[endoplasmic reticulum] + GDP [endoplasmic reticulum] + phosphate [endoplasmic reticulum] + KLMA_30010_COP_coated [endoplasmic reticulum]. KLMA_30010_COPII_TransM_ERGL1B_sec_Sec12p_Sar1p_Sec23p_Sec24p_Bet1p_Bos1p_complex Pre budding complex forming for soluble proteins, no gene assigned.
- KLMA_30010_COP_coated [endoplasmic reticulum] → KLMA 30010 COP coated [cytoplasm]. KLMA_30010_COPII_common_ERGLA_Sec12p_Sar1p_Sec23p_Sec24p_Erv29p COPII formation, no gene assigned.
- H2O [cytoplasm] + GTP [cytoplasm] + KLMA 30010 COP coated [cytoplasm] → H+ [cytoplasm] + phosphate [cytoplasm] + GDP [cytoplasm] + KLMA_30010[Golgi] [Golgi]. KLMA_30010_COPII_common_ERGLA_Ypt1p_Uso1p_bug1p_Bet3p_Bet5p_Trs20p_Trs23p_Trs31p_Trs33p COPII fusion, no gene assigned.
- 14 H2O[endoplasmic reticulum] + 14 ATP [endoplasmic reticulum] + KLMA_30017 [endoplasmic reticulum] → 14 H+[endoplasmic reticulum] + 14 phosphate [endoplasmic reticulum] + 14 ADP [endoplasmic reticulum] + KLMA_30017_misf [endoplasmic reticulum]. KLMA 30017 ERAD misfold sec Kar2p complex, no gene assigned.
- 140 H2O[endoplasmic reticulum] + 140 ATP [endoplasmic reticulum] + KLMA_30017_misf2 [endoplasmic reticulum] → 140 H+[endoplasmic reticulum] + 140 phosphate [endoplasmic reticulum] + 140 ADP [endoplasmic reticulum] + KLMA_30017_misfolding_acc [endoplasmic reticulum]. KLMA 30017 cycle accumulation sec acc kar2p complex, no gene assigned.
- H2O[endoplasmic reticulum] + GTP [endoplasmic reticulum] + KLMA_30017 [endoplasmic reticulum] → H+[endoplasmic reticulum] + GDP [endoplasmic reticulum] + phosphate [endoplasmic reticulum] + KLMA_30017_COP_coated [endoplasmic reticulum]. KLMA_30017_COPII_TransM_ERGL1B_sec_Sec12p_Sar1p_Sec23p_Sec24p_Bet1p_Bos1p_complex Pre budding complex forming for soluble proteins, no gene assigned.
- KLMA_30017_COP_coated [endoplasmic reticulum] → KLMA 30017 COP coated [cytoplasm]. KLMA_30017_COPII_common_ERGLA_Sec12p_Sar1p_Sec23p_Sec24p_Erv29p COPII formation, no gene assigned.
- H2O [cytoplasm] + GTP [cytoplasm] + KLMA 30017 COP coated [cytoplasm] → H+ [cytoplasm] + phosphate [cytoplasm] + GDP [cytoplasm] + KLMA_30017[Golgi] [Golgi]. KLMA_30017_COPII_common_ERGLA_Ypt1p_Uso1p_bug1p_Bet3p_Bet5p_Trs20p_Trs23p_Trs31p_Trs33p COPII fusion, no gene assigned.
- 2 H2O[endoplasmic reticulum] + KLMA_30019_G3M9 [endoplasmic reticulum] → 2 D-glucose[endoplasmic reticulum] + KLMA_30019_G2M9 [endoplasmic reticulum]. KLMA_30019_ERNG_FLI_NG_Cwh41p_complex ER Glycan trimming I, no gene assigned.
- 2 H2O[endoplasmic reticulum] + KLMA_30019_G2M9 [endoplasmic reticulum] → 2 D-glucose[endoplasmic reticulum] + KLMA_30019_G1M9 [endoplasmic reticulum]. KLMA_30019_ERNG_FLII_NG_Rot2p_complex ER Glycan trimming II, no gene assigned.
- 2 H2O[endoplasmic reticulum] + KLMA_30019_G1M9 [endoplasmic reticulum] → 2 D-glucose[endoplasmic reticulum] + KLMA_30019_M9 [endoplasmic reticulum]. KLMA_30019_ERNG_FLIII_NG_Rot2p_complex ER Glycan trimming III, no gene assigned.
- 2 H2O[endoplasmic reticulum] + KLMA_30019_M9 [endoplasmic reticulum] → 2 D-mannose [endoplasmic reticulum] + KLMA_30019_M8 [endoplasmic reticulum]. KLMA_30019_ERNG_FLIV_NG_Mns1p_complex ER demanosylation I, no gene assigned.
- H2O[endoplasmic reticulum] + GTP [endoplasmic reticulum] + KLMA_30019_M8 [endoplasmic reticulum] → H+[endoplasmic reticulum] + GDP [endoplasmic reticulum] + phosphate [endoplasmic reticulum] + KLMA_30019_M8_COP_coated [endoplasmic reticulum]. KLMA_30019_M8_s_COPII_normal_ERGL1A_sec_Sec12p_Sar1p_Sec23p_Sec24p_Erv29p_Bet1p_Bos1p_complex Pre budding complex forming for soluble proteins, no gene assigned.
- KLMA_30019_M8_COP_coated [endoplasmic reticulum] → KLMA 30019 M8 COP coated [cytoplasm]. KLMA_30019_M8_COPII_common_ERGLA_Sec12p_Sar1p_Sec23p_Sec24p_Erv29p COPII formation, no gene assigned.
- H2O [cytoplasm] + GTP [cytoplasm] + KLMA 30019 M8 COP coated [cytoplasm] → H+ [cytoplasm] + phosphate [cytoplasm] + GDP [cytoplasm] + KLMA 30019 M8[Golgi] [Golgi]. KLMA_30019_M8_COPII_common_ERGLA_Ypt1p_Uso1p_bug1p_Bet3p_Bet5p_Trs20p_Trs23p_Trs31p_Trs33p COPII fusion, no gene assigned.
- 13 H2O[endoplasmic reticulum] + 13 ATP [endoplasmic reticulum] + KLMA_30019_M9 [endoplasmic reticulum] → 13 H+[endoplasmic reticulum] + 13 phosphate [endoplasmic reticulum] + 13 ADP [endoplasmic reticulum] + KLMA_30019_M9_misf [endoplasmic reticulum]. KLMA 30019 M9 ERAD misfold sec Kar2p complex, no gene assigned.
- 2 H2O[endoplasmic reticulum] + KLMA_30019_M9_misf_G1 [endoplasmic reticulum] → 2 D-mannose [endoplasmic reticulum] + KLMA_30019_M9_misf_G2 [endoplasmic reticulum]. KLMA_30019_M9_ER demanosylation_s_ERAD3A_sec_Mns1p_complex, no gene assigned.
- 2 H2O[endoplasmic reticulum] + KLMA_30019_M9_misf_G2 [endoplasmic reticulum] → 2 D-mannose [endoplasmic reticulum] + KLMA_30019_M9_misf_G3 [endoplasmic reticulum]. KLMA_30019_M9_ERNG_FL_NG_Htm1p_Pdi1P complex ER demanosylation, no gene assigned.
- 130 H2O[endoplasmic reticulum] + 130 ATP [endoplasmic reticulum] + KLMA_30019_M9_misf2 [endoplasmic reticulum] → 130 H+[endoplasmic reticulum] + 130 phosphate [endoplasmic reticulum] + 130 ADP [endoplasmic reticulum] + KLMA_30019_M9_misfolding_acc [endoplasmic reticulum]. KLMA 30019 M9 cycle accumulation sec acc kar2p complex, no gene assigned.
- 2 H2O[endoplasmic reticulum] + KLMA_30028_OG_M1_G3M9 [endoplasmic reticulum] → 2 D-glucose[endoplasmic reticulum] + KLMA_30028_OG_M1_G2M9 [endoplasmic reticulum]. KLMA_30028_OG_M1_ERNG_FLI_NG_Cwh41p_complex ER Glycan trimming I, no gene assigned.
- 2 H2O[endoplasmic reticulum] + KLMA_30028_OG_M1_G2M9 [endoplasmic reticulum] → 2 D-glucose[endoplasmic reticulum] + KLMA_30028_OG_M1_G1M9 [endoplasmic reticulum]. KLMA_30028_OG_M1_ERNG_FLII_NG_Rot2p_complex ER Glycan trimming II, no gene assigned.
- 2 H2O[endoplasmic reticulum] + KLMA_30028_OG_M1_G1M9 [endoplasmic reticulum] → 2 D-glucose[endoplasmic reticulum] + KLMA_30028_OG_M1_M9 [endoplasmic reticulum]. KLMA_30028_OG_M1_ERNG_FLIII_NG_Rot2p_complex ER Glycan trimming III, no gene assigned.
- 2 H2O[endoplasmic reticulum] + KLMA_30028_OG_M1_M9 [endoplasmic reticulum] → 2 D-mannose [endoplasmic reticulum] + KLMA_30028_OG_M1_M8 [endoplasmic reticulum]. KLMA_30028_OG_M1_ERNG_FLIV_NG_Mns1p_complex ER demanosylation I, no gene assigned.
- H2O[endoplasmic reticulum] + GTP [endoplasmic reticulum] + KLMA_30028_OG_M1_M8 [endoplasmic reticulum] → H+[endoplasmic reticulum] + GDP [endoplasmic reticulum] + phosphate [endoplasmic reticulum] + KLMA_30028_OG_M1_M8_COP_coated [endoplasmic reticulum]. KLMA_30028_OG_M1_M8_COPII_TransM_ERGL1B_sec_Sec12p_Sar1p_Sec23p_Sec24p_Bet1p_Bos1p_complex Pre budding complex forming for soluble proteins, no gene assigned.
- KLMA_30028_OG_M1_M8_COP_coated [endoplasmic reticulum] → KLMA 30028 OG M1 M8 COP coated [cytoplasm]. KLMA_30028_OG_M1_M8_COPII_common_ERGLA_Sec12p_Sar1p_Sec23p_Sec24p_Erv29p COPII formation, no gene assigned.
- H2O [cytoplasm] + GTP [cytoplasm] + KLMA 30028 OG M1 M8 COP coated [cytoplasm] → H+ [cytoplasm] + phosphate [cytoplasm] + GDP [cytoplasm] + KLMA 30028 OG M1 M8[Golgi] [Golgi]. KLMA_30028_OG_M1_M8_COPII_common_ERGLA_Ypt1p_Uso1p_bug1p_Bet3p_Bet5p_Trs20p_Trs23p_Trs31p_Trs33p COPII fusion, no gene assigned.
- 16 H2O[endoplasmic reticulum] + 16 ATP [endoplasmic reticulum] + KLMA_30028_OG_M1_M9 [endoplasmic reticulum] → 16 H+[endoplasmic reticulum] + 16 phosphate [endoplasmic reticulum] + 16 ADP [endoplasmic reticulum] + KLMA_30028_OG_M1_M9_misf [endoplasmic reticulum]. KLMA 30028 OG M1 M9 ERAD misfold sec Kar2p complex, no gene assigned.
- 2 H2O[endoplasmic reticulum] + KLMA_30028_OG_M1_M9_misf_G1 [endoplasmic reticulum] → 2 D-mannose [endoplasmic reticulum] + KLMA_30028_OG_M1_M9_misf_G2 [endoplasmic reticulum]. KLMA_30028_OG_M1_M9_ER demanosylation_s_ERAD3A_sec_Mns1p_complex, no gene assigned.
- 2 H2O[endoplasmic reticulum] + KLMA_30028_OG_M1_M9_misf_G2 [endoplasmic reticulum] → 2 D-mannose [endoplasmic reticulum] + KLMA_30028_OG_M1_M9_misf_G3 [endoplasmic reticulum]. KLMA_30028_OG_M1_M9_ERNG_FL_NG_Htm1p_Pdi1P complex ER demanosylation, no gene assigned.
- 160 H2O[endoplasmic reticulum] + 160 ATP [endoplasmic reticulum] + KLMA_30028_OG_M1_M9_misf2 [endoplasmic reticulum] → 160 H+[endoplasmic reticulum] + 160 phosphate [endoplasmic reticulum] + 160 ADP [endoplasmic reticulum] + KLMA_30028_OG_M1_M9_misfolding_acc [endoplasmic reticulum]. KLMA 30028 OG M1 M9 cycle accumulation sec acc kar2p complex, no gene assigned.
- H2O[endoplasmic reticulum] + KLMA_30031_OG_M1_G3M9 [endoplasmic reticulum] → D-glucose[endoplasmic reticulum] + KLMA_30031_OG_M1_G2M9 [endoplasmic reticulum]. KLMA_30031_OG_M1_ERNG_FLI_NG_Cwh41p_complex ER Glycan trimming I, no gene assigned.
- H2O[endoplasmic reticulum] + KLMA_30031_OG_M1_G2M9 [endoplasmic reticulum] → D-glucose[endoplasmic reticulum] + KLMA_30031_OG_M1_G1M9 [endoplasmic reticulum]. KLMA_30031_OG_M1_ERNG_FLII_NG_Rot2p_complex ER Glycan trimming II, no gene assigned.
- H2O[endoplasmic reticulum] + KLMA_30031_OG_M1_G1M9 [endoplasmic reticulum] → D-glucose[endoplasmic reticulum] + KLMA_30031_OG_M1_M9 [endoplasmic reticulum]. KLMA_30031_OG_M1_ERNG_FLIII_NG_Rot2p_complex ER Glycan trimming III, no gene assigned.
- H2O[endoplasmic reticulum] + KLMA_30031_OG_M1_M9 [endoplasmic reticulum] → D-mannose [endoplasmic reticulum] + KLMA_30031_OG_M1_M8 [endoplasmic reticulum]. KLMA_30031_OG_M1_ERNG_FLIV_NG_Mns1p_complex ER demanosylation I, no gene assigned.
- H2O[endoplasmic reticulum] + GTP [endoplasmic reticulum] + KLMA_30031_OG_M1_M8 [endoplasmic reticulum] → H+[endoplasmic reticulum] + GDP [endoplasmic reticulum] + phosphate [endoplasmic reticulum] + KLMA_30031_OG_M1_M8_COP_coated [endoplasmic reticulum]. KLMA_30031_OG_M1_M8_COPII_TransM_ERGL1B_sec_Sec12p_Sar1p_Sec23p_Sec24p_Bet1p_Bos1p_complex Pre budding complex forming for soluble proteins, no gene assigned.
- KLMA_30031_OG_M1_M8_COP_coated [endoplasmic reticulum] → KLMA 30031 OG M1 M8 COP coated [cytoplasm]. KLMA_30031_OG_M1_M8_COPII_common_ERGLA_Sec12p_Sar1p_Sec23p_Sec24p_Erv29p COPII formation, no gene assigned.
- H2O [cytoplasm] + GTP [cytoplasm] + KLMA 30031 OG M1 M8 COP coated [cytoplasm] → H+ [cytoplasm] + phosphate [cytoplasm] + GDP [cytoplasm] + KLMA 30031 OG M1 M8[Golgi] [Golgi]. KLMA_30031_OG_M1_M8_COPII_common_ERGLA_Ypt1p_Uso1p_bug1p_Bet3p_Bet5p_Trs20p_Trs23p_Trs31p_Trs33p COPII fusion, no gene assigned.
- 10 H2O[endoplasmic reticulum] + 10 ATP [endoplasmic reticulum] + KLMA_30031_OG_M1_M9 [endoplasmic reticulum] → 10 H+[endoplasmic reticulum] + 10 phosphate [endoplasmic reticulum] + 10 ADP [endoplasmic reticulum] + KLMA_30031_OG_M1_M9_misf [endoplasmic reticulum]. KLMA 30031 OG M1 M9 ERAD misfold sec Kar2p complex, no gene assigned.
- H2O[endoplasmic reticulum] + KLMA_30031_OG_M1_M9_misf_G1 [endoplasmic reticulum] → D-mannose [endoplasmic reticulum] + KLMA_30031_OG_M1_M9_misf_G2 [endoplasmic reticulum]. KLMA_30031_OG_M1_M9_ER demanosylation_s_ERAD3A_sec_Mns1p_complex, no gene assigned.
- H2O[endoplasmic reticulum] + KLMA_30031_OG_M1_M9_misf_G2 [endoplasmic reticulum] → D-mannose [endoplasmic reticulum] + KLMA_30031_OG_M1_M9_misf_G3 [endoplasmic reticulum]. KLMA_30031_OG_M1_M9_ERNG_FL_NG_Htm1p_Pdi1P complex ER demanosylation, no gene assigned.
- 100 H2O[endoplasmic reticulum] + 100 ATP [endoplasmic reticulum] + KLMA_30031_OG_M1_M9_misf2 [endoplasmic reticulum] → 100 H+[endoplasmic reticulum] + 100 phosphate [endoplasmic reticulum] + 100 ADP [endoplasmic reticulum] + KLMA_30031_OG_M1_M9_misfolding_acc [endoplasmic reticulum]. KLMA 30031 OG M1 M9 cycle accumulation sec acc kar2p complex, no gene assigned.
- 8 H2O[endoplasmic reticulum] + KLMA_30034_G3M9 [endoplasmic reticulum] → 8 D-glucose[endoplasmic reticulum] + KLMA_30034_G2M9 [endoplasmic reticulum]. KLMA_30034_ERNG_FLI_NG_Cwh41p_complex ER Glycan trimming I, no gene assigned.
- 8 H2O[endoplasmic reticulum] + KLMA_30034_G2M9 [endoplasmic reticulum] → 8 D-glucose[endoplasmic reticulum] + KLMA_30034_G1M9 [endoplasmic reticulum]. KLMA_30034_ERNG_FLII_NG_Rot2p_complex ER Glycan trimming II, no gene assigned.
- 8 H2O[endoplasmic reticulum] + KLMA_30034_G1M9 [endoplasmic reticulum] → 8 D-glucose[endoplasmic reticulum] + KLMA_30034_M9 [endoplasmic reticulum]. KLMA_30034_ERNG_FLIII_NG_Rot2p_complex ER Glycan trimming III, no gene assigned.
- 8 H2O[endoplasmic reticulum] + KLMA_30034_M9 [endoplasmic reticulum] → 8 D-mannose [endoplasmic reticulum] + KLMA_30034_M8 [endoplasmic reticulum]. KLMA_30034_ERNG_FLIV_NG_Mns1p_complex ER demanosylation I, no gene assigned.
- H2O[endoplasmic reticulum] + GTP [endoplasmic reticulum] + KLMA_30034_M8 [endoplasmic reticulum] → H+[endoplasmic reticulum] + GDP [endoplasmic reticulum] + phosphate [endoplasmic reticulum] + KLMA_30034_M8_COP_coated [endoplasmic reticulum]. KLMA_30034_M8_COPII_TransM_ERGL1B_sec_Sec12p_Sar1p_Sec23p_Sec24p_Bet1p_Bos1p_complex Pre budding complex forming for soluble proteins, no gene assigned.
- KLMA_30034_M8_COP_coated [endoplasmic reticulum] → KLMA 30034 M8 COP coated [cytoplasm]. KLMA_30034_M8_COPII_common_ERGLA_Sec12p_Sar1p_Sec23p_Sec24p_Erv29p COPII formation, no gene assigned.
- H2O [cytoplasm] + GTP [cytoplasm] + KLMA 30034 M8 COP coated [cytoplasm] → H+ [cytoplasm] + phosphate [cytoplasm] + GDP [cytoplasm] + KLMA 30034 M8[Golgi] [Golgi]. KLMA_30034_M8_COPII_common_ERGLA_Ypt1p_Uso1p_bug1p_Bet3p_Bet5p_Trs20p_Trs23p_Trs31p_Trs33p COPII fusion, no gene assigned.
- 32 H2O[endoplasmic reticulum] + 32 ATP [endoplasmic reticulum] + KLMA_30034_M9 [endoplasmic reticulum] → 32 H+[endoplasmic reticulum] + 32 phosphate [endoplasmic reticulum] + 32 ADP [endoplasmic reticulum] + KLMA_30034_M9_misf [endoplasmic reticulum]. KLMA 30034 M9 ERAD misfold sec Kar2p complex, no gene assigned.
- 8 H2O[endoplasmic reticulum] + KLMA_30034_M9_misf_G1 [endoplasmic reticulum] → 8 D-mannose [endoplasmic reticulum] + KLMA_30034_M9_misf_G2 [endoplasmic reticulum]. KLMA_30034_M9_ER demanosylation_s_ERAD3A_sec_Mns1p_complex, no gene assigned.
- 8 H2O[endoplasmic reticulum] + KLMA_30034_M9_misf_G2 [endoplasmic reticulum] → 8 D-mannose [endoplasmic reticulum] + KLMA_30034_M9_misf_G3 [endoplasmic reticulum]. KLMA_30034_M9_ERNG_FL_NG_Htm1p_Pdi1P complex ER demanosylation, no gene assigned.
- 320 H2O[endoplasmic reticulum] + 320 ATP [endoplasmic reticulum] + KLMA_30034_M9_misf2 [endoplasmic reticulum] → 320 H+[endoplasmic reticulum] + 320 phosphate [endoplasmic reticulum] + 320 ADP [endoplasmic reticulum] + KLMA_30034_M9_misfolding_acc [endoplasmic reticulum]. KLMA 30034 M9 cycle accumulation sec acc kar2p complex, no gene assigned.
- 5 H2O[endoplasmic reticulum] + 5 ATP [endoplasmic reticulum] + KLMA_30035 [endoplasmic reticulum] → 5 H+[endoplasmic reticulum] + 5 phosphate [endoplasmic reticulum] + 5 ADP [endoplasmic reticulum] + KLMA_30035_misf [endoplasmic reticulum]. KLMA 30035 ERAD misfold sec Kar2p complex, no gene assigned.
- 50 H2O[endoplasmic reticulum] + 50 ATP [endoplasmic reticulum] + KLMA_30035_misf2 [endoplasmic reticulum] → 50 H+[endoplasmic reticulum] + 50 phosphate [endoplasmic reticulum] + 50 ADP [endoplasmic reticulum] + KLMA_30035_misfolding_acc [endoplasmic reticulum]. KLMA 30035 cycle accumulation sec acc kar2p complex, no gene assigned.
- H2O[endoplasmic reticulum] + GTP [endoplasmic reticulum] + KLMA_30035 [endoplasmic reticulum] → H+[endoplasmic reticulum] + GDP [endoplasmic reticulum] + phosphate [endoplasmic reticulum] + KLMA_30035_COP_coated [endoplasmic reticulum]. KLMA_30035_COPII_TransM_ERGL1B_sec_Sec12p_Sar1p_Sec23p_Sec24p_Bet1p_Bos1p_complex Pre budding complex forming for soluble proteins, no gene assigned.
- KLMA_30035_COP_coated [endoplasmic reticulum] → KLMA 30035 COP coated [cytoplasm]. KLMA_30035_COPII_common_ERGLA_Sec12p_Sar1p_Sec23p_Sec24p_Erv29p COPII formation, no gene assigned.
- H2O [cytoplasm] + GTP [cytoplasm] + KLMA 30035 COP coated [cytoplasm] → H+ [cytoplasm] + phosphate [cytoplasm] + GDP [cytoplasm] + KLMA_30035[Golgi] [Golgi]. KLMA_30035_COPII_common_ERGLA_Ypt1p_Uso1p_bug1p_Bet3p_Bet5p_Trs20p_Trs23p_Trs31p_Trs33p COPII fusion, no gene assigned.
- H2O[endoplasmic reticulum] + KLMA_30063_G3M9 [endoplasmic reticulum] → D-glucose[endoplasmic reticulum] + KLMA_30063_G2M9 [endoplasmic reticulum]. KLMA_30063_ERNG_FLI_NG_Cwh41p_complex ER Glycan trimming I, no gene assigned.
- H2O[endoplasmic reticulum] + KLMA_30063_G2M9 [endoplasmic reticulum] → D-glucose[endoplasmic reticulum] + KLMA_30063_G1M9 [endoplasmic reticulum]. KLMA_30063_ERNG_FLII_NG_Rot2p_complex ER Glycan trimming II, no gene assigned.
- H2O[endoplasmic reticulum] + KLMA_30063_G1M9 [endoplasmic reticulum] → D-glucose[endoplasmic reticulum] + KLMA_30063_M9 [endoplasmic reticulum]. KLMA_30063_ERNG_FLIII_NG_Rot2p_complex ER Glycan trimming III, no gene assigned.
- H2O[endoplasmic reticulum] + KLMA_30063_M9 [endoplasmic reticulum] → D-mannose [endoplasmic reticulum] + KLMA_30063_M8 [endoplasmic reticulum]. KLMA_30063_ERNG_FLIV_NG_Mns1p_complex ER demanosylation I, no gene assigned.
- H2O[endoplasmic reticulum] + GTP [endoplasmic reticulum] + KLMA_30063_M8 [endoplasmic reticulum] → H+[endoplasmic reticulum] + GDP [endoplasmic reticulum] + phosphate [endoplasmic reticulum] + KLMA_30063_M8_COP_coated [endoplasmic reticulum]. KLMA_30063_M8_COPII_TransM_ERGL1B_sec_Sec12p_Sar1p_Sec23p_Sec24p_Bet1p_Bos1p_complex Pre budding complex forming for soluble proteins, no gene assigned.
- KLMA_30063_M8_COP_coated [endoplasmic reticulum] → KLMA 30063 M8 COP coated [cytoplasm]. KLMA_30063_M8_COPII_common_ERGLA_Sec12p_Sar1p_Sec23p_Sec24p_Erv29p COPII formation, no gene assigned.
- H2O [cytoplasm] + GTP [cytoplasm] + KLMA 30063 M8 COP coated [cytoplasm] → H+ [cytoplasm] + phosphate [cytoplasm] + GDP [cytoplasm] + KLMA 30063 M8[Golgi] [Golgi]. KLMA_30063_M8_COPII_common_ERGLA_Ypt1p_Uso1p_bug1p_Bet3p_Bet5p_Trs20p_Trs23p_Trs31p_Trs33p COPII fusion, no gene assigned.
- 10 H2O[endoplasmic reticulum] + 10 ATP [endoplasmic reticulum] + KLMA_30063_M9 [endoplasmic reticulum] → 10 H+[endoplasmic reticulum] + 10 phosphate [endoplasmic reticulum] + 10 ADP [endoplasmic reticulum] + KLMA_30063_M9_misf [endoplasmic reticulum]. KLMA 30063 M9 ERAD misfold sec Kar2p complex, no gene assigned.
- 6-O-2-O-alpha-D-mannosyl-(1-2)-{alpha-D-mannosyl-2-O-((2-aminoethyl)phosphoryl)-(1-2)-alpha-D-mannosyl-(1-6)-2-O-((2-aminoethyl)phosphoryl)-alpha-D-mannosyl-(1-4)-alpha-D-glucosaminyl}-O-inositol-P-ceramide C (C26) [endoplasmic reticulum] + KLMA_40539 [endoplasmic reticulum] → H2O[endoplasmic reticulum] + KLMA_40539_GPI_G6 [endoplasmic reticulum]. KLMA_40539_GPI_GPI transfer using sugar and lipid dispatched from misfolded GPI protein_GPIR_complex, no gene assigned.
- 2 Glucose(3)Mannose(9)GlucoseNAc(2)-PP-dolichol [endoplasmic reticulum] + KLMA_40539_GPI_G6 [endoplasmic reticulum] → 2 dolichyl phosphate[endoplasmic reticulum] + KLMA_40539_GPI_G6_G3M9 [endoplasmic reticulum]. KLMA_40539_GPI_G6_ERNG_NG_OSTC_complex ER N-glycosylation, no gene assigned.
- 2 H2O[endoplasmic reticulum] + KLMA_40539_GPI_G6_G3M9 [endoplasmic reticulum] → 2 D-glucose[endoplasmic reticulum] + KLMA_40539_GPI_G6_G2M9 [endoplasmic reticulum]. KLMA_40539_GPI_G6_ERNG_FLI_NG_Cwh41p_complex ER Glycan trimming I, no gene assigned.
- 2 H2O[endoplasmic reticulum] + KLMA_40539_GPI_G6_G2M9 [endoplasmic reticulum] → 2 D-glucose[endoplasmic reticulum] + KLMA_40539_GPI_G6_G1M9 [endoplasmic reticulum]. KLMA_40539_GPI_G6_ERNG_FLII_NG_Rot2p_complex ER Glycan trimming II, no gene assigned.
- 2 H2O[endoplasmic reticulum] + KLMA_40539_GPI_G6_G1M9 [endoplasmic reticulum] → 2 D-glucose[endoplasmic reticulum] + KLMA_40539_GPI_G6_M9 [endoplasmic reticulum]. KLMA_40539_GPI_G6_ERNG_FLIII_NG_Rot2p_complex ER Glycan trimming III, no gene assigned.
- 2 H2O[endoplasmic reticulum] + KLMA_40539_GPI_G6_M9 [endoplasmic reticulum] → 2 D-mannose [endoplasmic reticulum] + KLMA_40539_GPI_G6_M8 [endoplasmic reticulum]. KLMA_40539_GPI_G6_ERNG_FLIV_NG_Mns1p_complex ER demanosylation I, no gene assigned.
- H2O[endoplasmic reticulum] + GTP [endoplasmic reticulum] + KLMA_40539_GPI_G6_M8 [endoplasmic reticulum] → H+[endoplasmic reticulum] + GDP [endoplasmic reticulum] + phosphate [endoplasmic reticulum] + KLMA_40539_GPI_G6_M8_GPI_G1_COP [endoplasmic reticulum]. KLMA_40539_GPI_G6_M8_COPII_GPI_ERGL1C_sec_Sec12p_Sar1p_Sec23p_Sec24p_Emp24p_Erp1p_Erp2p_Erv25p_Bos1p_Bet1p_complex Pre budding complex forming for GPI-anchored proteins, no gene assigned.
- KLMA_40539_GPI_G6_M8_GPI_G1_COP [endoplasmic reticulum] → KLMA 40539 GPI G6 M8 GPI G2 COP [cytoplasm]. KLMA_40539_GPI_G6_M8_COPII_GPI_ERGLB_Sec13p_Sec31p_Sec16p_Sed4p_Sec5p_Sec17p COPII formation, no gene assigned.
- H2O [cytoplasm] + GTP [cytoplasm] + KLMA 40539 GPI G6 M8 GPI G2 COP [cytoplasm] → H+ [cytoplasm] + phosphate [cytoplasm] + GDP [cytoplasm] + KLMA 40539 GPI G6 M8[Golgi] [Golgi]. KLMA_40539_GPI_G6_M8_COPII_GPI_ERGLB_Ypt1p_Uso1p_bug1p_Bet3p_Bet5p_Trs20p_Trs23p_Trs31p_Trs33p COPII fusion, no gene assigned.
- 13 H2O[endoplasmic reticulum] + 13 ATP [endoplasmic reticulum] + KLMA_40539_GPI_G6_M9 [endoplasmic reticulum] → 13 H+[endoplasmic reticulum] + 13 phosphate [endoplasmic reticulum] + 13 ADP [endoplasmic reticulum] + KLMA_40539_GPI_G6_M9_misf [endoplasmic reticulum]. KLMA 40539 GPI G6 M9 ERAD misfold sec Kar2p complex, no gene assigned.
- H2O[endoplasmic reticulum] + KLMA_30063_M9_misf_G1 [endoplasmic reticulum] → D-mannose [endoplasmic reticulum] + KLMA_30063_M9_misf_G2 [endoplasmic reticulum]. KLMA_30063_M9_ER demanosylation_s_ERAD3A_sec_Mns1p_complex, no gene assigned.
- H2O[endoplasmic reticulum] + KLMA_30063_M9_misf_G2 [endoplasmic reticulum] → D-mannose [endoplasmic reticulum] + KLMA_30063_M9_misf_G3 [endoplasmic reticulum]. KLMA_30063_M9_ERNG_FL_NG_Htm1p_Pdi1P complex ER demanosylation, no gene assigned.
- 100 H2O[endoplasmic reticulum] + 100 ATP [endoplasmic reticulum] + KLMA_30063_M9_misf2 [endoplasmic reticulum] → 100 H+[endoplasmic reticulum] + 100 phosphate [endoplasmic reticulum] + 100 ADP [endoplasmic reticulum] + KLMA_30063_M9_misfolding_acc [endoplasmic reticulum]. KLMA 30063 M9 cycle accumulation sec acc kar2p complex, no gene assigned.
- 14 H2O[endoplasmic reticulum] + 14 ATP [endoplasmic reticulum] + KLMA_30073 [endoplasmic reticulum] → 14 H+[endoplasmic reticulum] + 14 phosphate [endoplasmic reticulum] + 14 ADP [endoplasmic reticulum] + KLMA_30073_misf [endoplasmic reticulum]. KLMA 30073 ERAD misfold sec Kar2p complex, no gene assigned.
- 140 H2O[endoplasmic reticulum] + 140 ATP [endoplasmic reticulum] + KLMA_30073_misf2 [endoplasmic reticulum] → 140 H+[endoplasmic reticulum] + 140 phosphate [endoplasmic reticulum] + 140 ADP [endoplasmic reticulum] + KLMA_30073_misfolding_acc [endoplasmic reticulum]. KLMA 30073 cycle accumulation sec acc kar2p complex, no gene assigned.
- H2O[endoplasmic reticulum] + GTP [endoplasmic reticulum] + KLMA_30073 [endoplasmic reticulum] → H+[endoplasmic reticulum] + GDP [endoplasmic reticulum] + phosphate [endoplasmic reticulum] + KLMA_30073_COP_coated [endoplasmic reticulum]. KLMA_30073_COPII_TransM_ERGL1B_sec_Sec12p_Sar1p_Sec23p_Sec24p_Bet1p_Bos1p_complex Pre budding complex forming for soluble proteins, no gene assigned.
- KLMA_30073_COP_coated [endoplasmic reticulum] → KLMA 30073 COP coated [cytoplasm]. KLMA_30073_COPII_common_ERGLA_Sec12p_Sar1p_Sec23p_Sec24p_Erv29p COPII formation, no gene assigned.
- H2O [cytoplasm] + GTP [cytoplasm] + KLMA 30073 COP coated [cytoplasm] → H+ [cytoplasm] + phosphate [cytoplasm] + GDP [cytoplasm] + KLMA_30073[Golgi] [Golgi]. KLMA_30073_COPII_common_ERGLA_Ypt1p_Uso1p_bug1p_Bet3p_Bet5p_Trs20p_Trs23p_Trs31p_Trs33p COPII fusion, no gene assigned.
- 2 H2O[endoplasmic reticulum] + KLMA_30093_G3M9 [endoplasmic reticulum] → 2 D-glucose[endoplasmic reticulum] + KLMA_30093_G2M9 [endoplasmic reticulum]. KLMA_30093_ERNG_FLI_NG_Cwh41p_complex ER Glycan trimming I, no gene assigned.
- 2 H2O[endoplasmic reticulum] + KLMA_30093_G2M9 [endoplasmic reticulum] → 2 D-glucose[endoplasmic reticulum] + KLMA_30093_G1M9 [endoplasmic reticulum]. KLMA_30093_ERNG_FLII_NG_Rot2p_complex ER Glycan trimming II, no gene assigned.
- 2 H2O[endoplasmic reticulum] + KLMA_30093_G1M9 [endoplasmic reticulum] → 2 D-glucose[endoplasmic reticulum] + KLMA_30093_M9 [endoplasmic reticulum]. KLMA_30093_ERNG_FLIII_NG_Rot2p_complex ER Glycan trimming III, no gene assigned.
- 2 H2O[endoplasmic reticulum] + KLMA_30093_M9 [endoplasmic reticulum] → 2 D-mannose [endoplasmic reticulum] + KLMA_30093_M8 [endoplasmic reticulum]. KLMA_30093_ERNG_FLIV_NG_Mns1p_complex ER demanosylation I, no gene assigned.
- H2O[endoplasmic reticulum] + GTP [endoplasmic reticulum] + KLMA_30093_M8 [endoplasmic reticulum] → H+[endoplasmic reticulum] + GDP [endoplasmic reticulum] + phosphate [endoplasmic reticulum] + KLMA_30093_M8_COP_coated [endoplasmic reticulum]. KLMA_30093_M8_COPII_TransM_ERGL1B_sec_Sec12p_Sar1p_Sec23p_Sec24p_Bet1p_Bos1p_complex Pre budding complex forming for soluble proteins, no gene assigned.
- KLMA_30093_M8_COP_coated [endoplasmic reticulum] → KLMA 30093 M8 COP coated [cytoplasm]. KLMA_30093_M8_COPII_common_ERGLA_Sec12p_Sar1p_Sec23p_Sec24p_Erv29p COPII formation, no gene assigned.
- H2O [cytoplasm] + GTP [cytoplasm] + KLMA 30093 M8 COP coated [cytoplasm] → H+ [cytoplasm] + phosphate [cytoplasm] + GDP [cytoplasm] + KLMA 30093 M8[Golgi] [Golgi]. KLMA_30093_M8_COPII_common_ERGLA_Ypt1p_Uso1p_bug1p_Bet3p_Bet5p_Trs20p_Trs23p_Trs31p_Trs33p COPII fusion, no gene assigned.
- 8 H2O[endoplasmic reticulum] + 8 ATP [endoplasmic reticulum] + KLMA_30093_M9 [endoplasmic reticulum] → 8 H+[endoplasmic reticulum] + 8 phosphate [endoplasmic reticulum] + 8 ADP [endoplasmic reticulum] + KLMA_30093_M9_misf [endoplasmic reticulum]. KLMA 30093 M9 ERAD misfold sec Kar2p complex, no gene assigned.
- 2 H2O[endoplasmic reticulum] + KLMA_30093_M9_misf_G1 [endoplasmic reticulum] → 2 D-mannose [endoplasmic reticulum] + KLMA_30093_M9_misf_G2 [endoplasmic reticulum]. KLMA_30093_M9_ER demanosylation_s_ERAD3A_sec_Mns1p_complex, no gene assigned.
- 2 H2O[endoplasmic reticulum] + KLMA_30093_M9_misf_G2 [endoplasmic reticulum] → 2 D-mannose [endoplasmic reticulum] + KLMA_30093_M9_misf_G3 [endoplasmic reticulum]. KLMA_30093_M9_ERNG_FL_NG_Htm1p_Pdi1P complex ER demanosylation, no gene assigned.
- 80 H2O[endoplasmic reticulum] + 80 ATP [endoplasmic reticulum] + KLMA_30093_M9_misf2 [endoplasmic reticulum] → 80 H+[endoplasmic reticulum] + 80 phosphate [endoplasmic reticulum] + 80 ADP [endoplasmic reticulum] + KLMA_30093_M9_misfolding_acc [endoplasmic reticulum]. KLMA 30093 M9 cycle accumulation sec acc kar2p complex, no gene assigned.
- H2O[endoplasmic reticulum] + KLMA_30107_GPI_G2 [endoplasmic reticulum] → oleate [endoplasmic reticulum] + KLMA_30107_GPI_G3 [endoplasmic reticulum]. KLMA_30107_GPI_removal of the unsaturated acyl chain at the sn-2 position of diacylglycerol to form lyso-GPI_Per1p, no gene assigned.
- hexacosanoyl-CoA [endoplasmic reticulum] + KLMA_30107_GPI_G3 [endoplasmic reticulum] → H+[endoplasmic reticulum] + coenzyme A[endoplasmic reticulum] + KLMA_30107_GPI_G4 [endoplasmic reticulum]. KLMA_30107_GPI_C26 saturated acyl chain is transferred to the sn-2 position_Gup1p, no gene assigned.
- ceramide-3(C26) [endoplasmic reticulum] + KLMA_30107_GPI_G4 [endoplasmic reticulum] → 1,2-diacyl-sn-glycerol[endoplasmic reticulum] + KLMA_30107_GPI_G5 [endoplasmic reticulum]. KLMA_30107_GPI_the lipid moiety is further changed to ceramide consisting of PHS with a hydroxy-C26 fatty acid_Cwh43p_Gpi7p_Mcd4p_complex, no gene assigned.
- H2O[endoplasmic reticulum] + KLMA_30107_GPI_G5 [endoplasmic reticulum] → O-phosphoethanolamine [endoplasmic reticulum] + KLMA_30107_GPI_G6 [endoplasmic reticulum]. KLMA_30107_GPI_removes a PEtN on the second mannose_Ted1p, no gene assigned.
- 2 H2O[endoplasmic reticulum] + KLMA_30107_GPI_G6_OG_M1_M9_misf_G1 [endoplasmic reticulum] → 2 D-mannose [endoplasmic reticulum] + KLMA_30107_GPI_G6_OG_M1_M9_misf_G2 [endoplasmic reticulum]. KLMA_30107_GPI_G6_OG_M1_M9_ER demanosylation_s_ERAD3A_sec_Mns1p_complex, no gene assigned.
- 2 H2O[endoplasmic reticulum] + KLMA_30107_GPI_G6_OG_M1_M9_misf_G2 [endoplasmic reticulum] → 2 D-mannose [endoplasmic reticulum] + KLMA_30107_GPI_G6_OG_M1_M9_misf_G3 [endoplasmic reticulum]. KLMA_30107_GPI_G6_OG_M1_M9_ERNG_FL_NG_Htm1p_Pdi1P complex ER demanosylation, no gene assigned.
- H2O[endoplasmic reticulum] + KLMA_30107_GPI_G6_OG_M1_M9_misf_G3 [endoplasmic reticulum] → 6-O-2-O-alpha-D-mannosyl-(1-2)-{alpha-D-mannosyl-2-O-((2-aminoethyl)phosphoryl)-(1-2)-alpha-D-mannosyl-(1-6)-2-O-((2-aminoethyl)phosphoryl)-alpha-D-mannosyl-(1-4)-alpha-D-glucosaminyl}-O-inositol-P-ceramide C (C26) [endoplasmic reticulum] + KLMA_30107_GPI_G6_OG_M1_M9_misf_G4 [endoplasmic reticulum]. KLMA 30107 GPI G6 OG M1 M9 GPImisfoldII, no gene assigned.
- 6-O-2-O-alpha-D-mannosyl-(1-2)-{alpha-D-mannosyl-2-O-((2-aminoethyl)phosphoryl)-(1-2)-alpha-D-mannosyl-(1-6)-2-O-((2-aminoethyl)phosphoryl)-alpha-D-mannosyl-(1-4)-alpha-D-glucosaminyl}-O-inositol-P-ceramide C (C26) [endoplasmic reticulum] + KLMA_50637 [endoplasmic reticulum] → H2O[endoplasmic reticulum] + KLMA_50637_GPI_G6 [endoplasmic reticulum]. KLMA_50637_GPI_GPI transfer using sugar and lipid dispatched from misfolded GPI protein_GPIR_complex, no gene assigned.
- 2 Glucose(3)Mannose(9)GlucoseNAc(2)-PP-dolichol [endoplasmic reticulum] + KLMA_50637_GPI_G6 [endoplasmic reticulum] → 2 dolichyl phosphate[endoplasmic reticulum] + KLMA_50637_GPI_G6_G3M9 [endoplasmic reticulum]. KLMA_50637_GPI_G6_ERNG_NG_OSTC_complex ER N-glycosylation, no gene assigned.